N10-formyl-tetrahydrofolate biosynthesis in an organism or community that the file does not name
Subsystem of 0_base (AuReMe/MeneVal), a genome-scale metabolic model of an organism or community that the file does not name. It holds 9 reactions and 13 genes.
The model file names no subsystems; reactions are grouped by the subsystem or pathway that their identifiers have in BiGG, VMH, KEGG or MetaCyc, so a group may be only a fragment of its pathway.

1. 5,10-methylenetetrahydrofolate reductase
   NAD(P)+ + a 5-methyltetrahydrofolate <=> NAD(P)H + H+ + a 5,10-methylenetetrahydrofolate  (cytosol)
   Genes: c4899

2. Glycine cleavage system H protein
   a tetrahydrofolate + glycine + NAD+ <=> ammonium + CO2 + a 5,10-methylenetetrahydrofolate + NADH  (cytosol)
   Genes: (c3483) or (c3484) or (c3485)

3. Serine hydroxymethyltransferase
   L-serine + a tetrahydrofolate <=> glycine + a 5,10-methylenetetrahydrofolate + H2O  (cytosol)
   Genes: c3073

4. 5,10-methylenetetrahydrofolate:NADP+ oxidoreductase
   a 5,10-methylenetetrahydrofolate + NADP+ <=> a 5,10-methenyltetrahydrofolate + NADPH  (cytosol)
   Genes: c0645

5. 5,10-Methenyltetrahydrofolate 5-hydrolase(decyclizing)
   H2O + a 5,10-methenyltetrahydrofolate <=> H+ + an N10-formyltetrahydrofolate  (cytosol)
   Genes: c0645

6. Thymidylate synthase
   a 5,10-methylenetetrahydrofolate + dUMP => a 7,8-dihydrofolate + dTMP  (cytosol)
   Genes: (c3422) or (c4795)

7. Dihydrofolate reductase
   NADPH + H+ + a 7,8-dihydrofolate => NADP+ + a tetrahydrofolate  (cytosol)
   Genes: (c0058) or (c1998)

8. 5-Formyltetrahydrofolate cyclo-ligase (ADP-forming)
   ATP + a (6S)-5-formyltetrahydrofolate => a 5,10-methenyltetrahydrofolate + ADP + phosphate  (cytosol)
   Genes: c3493

9. 5-methyltetrahydrofolate--homocysteine methyltransferase
   a 5-methyltetrahydrofolate + L-homocysteine => a tetrahydrofolate + L-methionine  (cytosol)
   Genes: (c4976) or (c4750)

Genes: c4899, c3493, c0058, c1998, c3483, c3484, c3485, c3073, c4976, c4750, c0645, c3422, c4795